M10_S153.asm1 (Gibbons-Lab/2023_cdiff_venturelli), a genome-scale metabolic model of an organism or community that the file does not name: subsystems with one or two reactions
The model file names no subsystems; reactions are grouped by the subsystem or pathway that their identifiers have in BiGG, VMH, KEGG or MetaCyc, so a group may be only a fragment of its pathway.

Fatty Acid Metabolism
1. 2 4 dienoyl CoA reductase (24DECOAR)
   2 trans 4 cis decadienoyl CoA + H+ + NADPH → Trans-Dec-2-enoyl-CoA + NADP+  (cytosol)
   Genes: M10_S153_k141_77_11
2. Fatty acid synthase  n C181 (FAS181)
   4 H+ + Hexadecanoate (n-C16:0) + Malonyl CoA + 3 NADPH + O2 → CO2 + CoA + 3 H2O + 3 NADP+ + Octadecenoate (n-C18:1)  (cytosol)

Ubiquinone and other terpenoid-quinone biosynthesis
1. 2 succinyl 6 hydroxy 2 4 cyclohexadiene 1 carboxylate synthase (2S6HCCi), EC 2.2.1.9, 2.5.1.64, 4.1.1.71, 4.1.3.-, 4.2.99.20
   2-Oxoglutarate + H+ + Isochorismate ⇌ 2-Succinyl-6-hydroxy-2,4-cyclohexadiene-1-carboxylate + CO2 + Pyruvate  (cytosol)
2. R05611 (OPP)
   All-trans-Heptaprenyl diphosphate + Isopentenyl diphosphate → All-trans-Octaprenyl diphosphate + Diphosphate  (cytosol)

Urea cycle and metabolism of amino groups
1. 4-Aminobutyraldehyde:NAD+ oxidoreductase (4ABUTD), EC 1.2.1.3
   4-Aminobutanal + H2O + NADP+ ⇌ 4-Aminobutanoate + 2 H+ + NADPH  (cytosol)

Aromatic Acid Breakdown
1. Aldehyde dehydrogenase  4 hydroxyphenylacetaldehyde  NAD (4HALDD), EC 1.2.1.53
   4-Hydroxyphenylacetaldehyde + H2O + NAD+ ⇌ 4-Hydroxyphenylacetate + 2 H+ + NADH  (cytosol)
   Genes: M10_S153_k141_77_529

Energy Production and Conversion
1. Salicin 6-phosphate glucohydrolase (6PHBG2)
   H2O + Salicin 6-phosphate ⇌ 2-(Hydroxymethyl)phenol + Beta D glucose 6 phosphate  (cytosol)
   Genes: M10_S153_k141_112_42

Carbohydrate Metabolism
1. Arbutin 6-phosphate glucohydrolase (AB6PGH_1)
   Arbutin 6-phosphate + H2O → Beta D glucose 6 phosphate + Hydroquinone  (cytosol)
   Genes: M10_S153_k141_112_42
2. N-acetyl-D-mannosamine kinase (AMANK_1)
   N-Acetyl-D-mannosamine + ATP → N-Acetyl-D-mannosamine 6-phosphate + ADP + H+  (cytosol)
   Genes: M10_S153_k141_50_213

Lipids
1. Acyl-CoA dehydrogenase (hexadecanoyl-CoA) (ACOAD7)
   NAD+ + Palmitoyl-CoA (n-C16:0CoA) ⇌ H+ + Trans-Hexadec-2-enoyl-CoA + NADH  (cytosol)
   Genes: M10_S153_k141_48_181

Riboflavin metabolism
1. Acid phosphatase (FMN) (ACP1_FMN), EC 3.1.3.102, 3.1.3.2
   FMN C17H19N4O9P + H2O → Phosphate + Riboflavin C17H20N4O6  (cytosol)
   Genes: M10_S153_k141_112_302

Nucleotides
1. ADPglucose diphosphatase (ADPGLC), EC 3.6.1.13, 3.6.1.21, 3.6.1.9
   ADPglucose + H2O → AMP + D-Glucose 1-phosphate + 2 H+  (cytosol)
   Genes: M10_S153_k141_62_120

aminophosphonate metabolism
1. 2 aminoethylphosphonate pyruvate transaminase (AEPPYRTA), EC 2.6.1.37
   2-Aminoethylphosphonate + Pyruvate → Phosphonoacetaldehyde + L-Alanine + H+  (cytosol)
   Genes: M10_S153_k141_112_216 and M10_S153_k141_48_118
2. Phosphonoacetaldehyde hydrolase (PALDH), EC 3.11.1.1
   Phosphonoacetaldehyde + H2O → Acetaldehyde + Phosphate  (cytosol)
   Genes: M10_S153_k141_112_216

Coenzymes and prosthetic groups
1. 4 amino 5 hydroxymethyl 2 methylpyrimidine synthetase (AHMMPS_1)
   5-amino-1-(5-phospho-D-ribosyl)imidazole + H2O → 4-Amino-5-hydroxymethyl-2-methylpyrimidine + Glycolaldehyde + 0.5 O2 + Phosphate  (cytosol)
   Genes: M10_S153_k141_77_240
2. Heme B synthesis reaction (FCLT_2), EC 4.99.1.1
   Fe2+ + Protoporphyrin → 2 H+ + Protoheme  (cytosol)

IMP Biosynthesis
1. Phosphoribosylaminoimidazole carboxylase (AIRCr), EC 4.1.1.21
   5-amino-1-(5-phospho-D-ribosyl)imidazole + CO2 ⇌ 5-amino-1-(5-phospho-D-ribosyl)imidazole-4-carboxylate + H+  (cytosol)
   Genes: M10_S153_k141_83_77

Nicotinate and nicotinamide metabolism
1. L-aspartate oxidase (ASPO2), EC 1.4.1.21
   L-Aspartate + NAD+ → 2 H+ + Iminoaspartate + NADH  (cytosol)
   Genes: M10_S153_k141_77_358
2. L-aspartate oxidase (ASPO2y), EC 1.4.1.21
   L-Aspartate + NADP+ → 2 H+ + Iminoaspartate + NADPH  (cytosol)
   Genes: M10_S153_k141_77_358

Aromatic Compound degradation
1. Benzoylsuccinyl-CoA thiolase (BSCT)
   CoA + 4 H+ + O-Succinylbenzoyl-CoA ⇌ Benzoyl-CoA + Succinyl-CoA  (cytosol)
2. Succinyl:benzoate CoA transferase (SUCBZT1)
   Benzoate + 4 H+ + Succinyl-CoA ⇌ Benzoyl-CoA + Succinate  (cytosol)

Lysine degradation
1. BUTCT2
   Acetoacetate + Butanoyl-CoA → Acetoacetyl-CoA + Butyrate (n-C4:0)  (cytosol)
   Genes: M10_S153_k141_77_43 and M10_S153_k141_77_44

ROS Detoxification
1. Catalase (CAT), EC 1.11.1.21, 1.11.1.6
   2 Hydrogen peroxide → 2 H2O + O2  (cytosol)
   Genes: M10_S153_k141_18_5
2. Superoxide dismutase (SPODM), EC 1.15.1.1
   2 H+ + 2 Superoxide anion → Hydrogen peroxide + O2  (cytosol)
   Genes: M10_S153_k141_55_33

Nucleotide Metabolism
1. DTTP cytidine 5'-phosphotransferase (CDDTPP)
   Cytidine + DTTP ⇌ CMP + DTDP + H+  (cytosol)

Other Amino Acid Metabolism
1. Choline dehydrogenase (CHOLD), EC 1.1.1.1
   Choline + NAD+ → Betaine aldehyde + H+ + NADH  (cytosol)
   Genes: M10_S153_k141_112_119

Other function
1. Choline dehydrogenase  FAD dependent (CHOLD2), EC 1.1.99.1
   Choline + FAD → Betaine aldehyde + FADH2  (cytosol)
   Genes: M10_S153_k141_112_17

Amino acids and related molecules
1. D alanyl aminopeptidase (DAAOP), EC 3.4.13.22
   D-Alanyl-D-alanine + H2O → 2 D-Alanine  (extracellular space)
   Genes: M10_S153_k141_15_107
2. L methionine S oxide reductase  trdrd (METSR_S1), EC 1.8.4.13, 1.8.4.14
   L Methionine S oxide + Reduced thioredoxin → H2O + L-Methionine + Oxidized thioredoxin  (cytosol)
   Genes: M10_S153_k141_77_571

Folate biosynthesis
1. DACL
   4-aminobenzoate-glutamate + H2O + H+ ⇌ 4-Aminobenzoate + D-Glutamate  (cytosol)
   Genes: M10_S153_k141_109_2 or M10_S153_k141_112_205

Fatty acid activation
1. Fatty acid  CoA ligase  hexadecanoate (FACOAL160), EC 6.2.1.3
   ATP + CoA + Hexadecanoate (n-C16:0) → AMP + Palmitoyl-CoA (n-C16:0CoA) + Diphosphate  (cytosol)
   Genes: M10_S153_k141_112_155
2. Fatty acid  CoA ligase  octadecenoate (FACOAL181)
   ATP + CoA + Octadecenoate (n-C18:1) → AMP + Octadecenoyl-CoA (n-C18:1CoA) + Diphosphate  (cytosol)
   Genes: M10_S153_k141_112_155

Energy Metabolism
1. Menaquinone:FAD oxidoreductase (FADMQOR)
   FADH2 + Menaquinone 8 → FAD + Menaquinol 8  (cytosol)
   Genes: M10_S153_k141_30_54

Methane metabolism
1. Formate dehydrogenase (FDH), EC 1.2.1.2
   Formate + NAD+ → CO2 + NADH  (cytosol)
   Genes: M10_S153_k141_50_139 or M10_S153_k141_50_140

Iron uptake and metabolism
1. Ferripyoverdine complex formation  P putida KT2440 specific (FE3PYOVDL2)
   Iron (Fe3+) + Pyoverdine P putida specific ⇌ Ferrypyoverdine P putida KT2440 specific  (extracellular space)
   Genes: none (spontaneous)

Cholesterol metabolism
1. Farnesyltranstransferase (FRTT), EC 2.5.1.29
   Farnesyl diphosphate + Isopentenyl diphosphate → Geranylgeranyl diphosphate + Diphosphate  (cytosol)
   Genes: M10_S153_k141_23_148
2. Hydroxymethylglutaryl CoA synthase (HMGCOAS), EC 2.3.3.10
   Acetoacetyl-CoA + Acetyl-CoA + H2O → CoA + H+ + Hydroxymethylglutaryl CoA  (cytosol)

Putative Transporters
1. 4-aminobutyrate/glutamate antiport (GLUABUTt7)
   4-Aminobutanoate [cytosol] + L-Glutamate [extracellular space] ⇌ 4-Aminobutanoate [extracellular space] + L-Glutamate [cytosol]
   Genes: M10_S153_k141_77_112

Glyoxylate Metabolism
1. Glycerate kinase (GLYCK), EC 2.7.1.31
   ATP + (R)-Glycerate → 3-Phospho-D-glycerate + ADP + H+  (cytosol)
   Genes: M10_S153_k141_112_37

Glutathione metabolism
1. Glutathione hydralase (periplasmic) (GTHRDH_syn), EC 3.4.19.13
   Reduced glutathione + H2O → Cys Gly + L-Glutamate  (cytosol)
   Genes: M10_S153_k141_18_119

Nitrite metabolism
1. Hydroxylamine reductase (HAMR), EC 1.7.1.10, 1.7.99.1
   2 H+ + Hydroxylamine + NADH ⇌ H2O + NAD+ + Ammonium  (cytosol)
   Genes: M10_S153_k141_77_569
2. NAR_syn_2
   Reduced ferredoxin + 2 H+ + Nitrate → Oxidized ferredoxin + H2O + Nitrite  (cytosol)
   Genes: M10_S153_k141_77_557

Teichoic acid biosynthesis
1. Trans-hexaprenyltranstransferase (HEXTT), EC 2.5.1.-
   All trans Hexaprenyl diphosphate + Isopentenyl diphosphate → All-trans-Heptaprenyl diphosphate + Diphosphate  (cytosol)

Sulfite metabolism
1. 3-Mercaptopyruvate:Cyanide Sulfurtransferase (HMR_6515)
   Mercaptopyruvate + Sulfite → Pyruvate + Thiosulfate  (cytosol)
   Genes: M10_S153_k141_18_118 or M10_S153_k141_83_174

Citrate cycle (TCA cycle)
1. Isocitrate dehydrogenase (NAD) (ICDHx), EC 1.1.1.286, 1.1.1.41
   Isocitrate + NAD+ ⇌ 2-Oxoglutarate + CO2 + NADH  (cytosol)
   Genes: M10_S153_k141_48_210

Polyprenyl Metabolism
1. IPDPUDCT
   Geranylgeranyl diphosphate + 7 Isopentenyl diphosphate + H+ → 7 Diphosphate + Undecaprenyl diphosphate  (cytosol)

Fatty acid elongation
1. B-ketoacyl synthetase (palmitate, n-C16:0) (KAS8), EC 2.3.1.41, 2.3.1.85
   Acetyl-CoA + 20 H+ + 7 Malonyl CoA + 14 NADPH → 7 CO2 + 8 CoA + 6 H2O + Hexadecanoate (n-C16:0) + 14 NADP+  (cytosol)
   Genes: M10_S153_k141_32_9

Anaplerotic Reactions
1. Malic enzyme (NAD) (ME1), EC 1.1.1.38, 1.1.1.39
   L-Malate + NAD+ → CO2 + NADH + Pyruvate  (cytosol)
   Genes: M10_S153_k141_69_51
2. Inorganic diphosphatase (PPA), EC 3.6.1.1
   H2O + Diphosphate → H+ + 2 Phosphate  (cytosol)
   Genes: M10_S153_k141_30_19

Cysteine and methionine metabolism
1. METRR
   L-Methionine ⇌ D-Methionine  (cytosol)
   Genes: M10_S153_k141_112_246 or M10_S153_k141_30_70 or M10_S153_k141_71_192

Methylglyoxal Metabolism
1. Methylglyoxal synthase (MGSA), EC 4.2.3.3
   Dihydroxyacetone phosphate → Methylglyoxal + Phosphate  (cytosol)
   Genes: M10_S153_k141_23_95 (can also be spontaneous)

NAD Metabolism
1. Nicotinate-mononucleotide adenylyltransferase (NADS2), EC 6.3.5.1
   ATP + Deamino-NAD+ + L-Glutamine + H2O → AMP + L-Glutamate + H+ + NAD+ + Diphosphate  (cytosol)
   Genes: M10_S153_k141_48_172

Channel-type facilitator
1. Nitrite transport, extracellular (NARK)
   Nitrite [cytosol] ⇌ Nitrite [extracellular space]
   Genes: M10_S153_k141_50_207 or M10_S153_k141_77_503
2. Cation Diffusion Facilitator (Cdf) Tcdb:2.A.4.2.3 (r2465_1)
   Zinc [extracellular space] → Zinc [cytosol]
   Genes: M10_S153_k141_112_234 or M10_S153_k141_23_55 or M10_S153_k141_50_92 or M10_S153_k141_57_107 or M10_S153_k141_69_25 or M10_S153_k141_71_11 or M10_S153_k141_77_618

Biomass and maintenance functions
1. Nucleoside-triphosphatase (ATP) (NTP1), EC 3.6.1.15, 3.6.1.3, 3.6.1.5, 3.6.1.8, 3.6.3.1, 3.6.3.10, 3.6.3.11, 3.6.3.12, 3.6.3.14, 3.6.3.15, 3.6.3.16, 3.6.3.17, 3.6.3.18, 3.6.3.19, 3.6.3.2, 3.6.3.20, 3.6.3.21, 3.6.3.22, 3.6.3.23, 3.6.3.24, 3.6.3.25, 3.6.3.26, 3.6.3.27, 3.6.3.28, 3.6.3.29, 3.6.3.3, 3.6.3.30, 3.6.3.31, 3.6.3.32, 3.6.3.33, 3.6.3.34, 3.6.3.35, 3.6.3.36, 3.6.3.37, 3.6.3.38, 3.6.3.39, 3.6.3.4, 3.6.3.40, 3.6.3.41, 3.6.3.42, 3.6.3.43, 3.6.3.44, 3.6.3.46, 3.6.3.47, 3.6.3.48, 3.6.3.49, 3.6.3.5, 3.6.3.50, 3.6.3.51, 3.6.3.52, 3.6.3.53, 3.6.3.54, 3.6.3.6, 3.6.3.7, 3.6.3.8, 3.6.3.9, 3.6.4.1, 3.6.4.10, 3.6.4.11, 3.6.4.12, 3.6.4.13, 3.6.4.2, 3.6.4.3, 3.6.4.4, 3.6.4.5, 3.6.4.6, 3.6.4.7, 3.6.4.8, 3.6.4.9
   ATP + H2O → ADP + H+ + Phosphate  (cytosol)
   Genes: M10_S153_k141_50_168 or M10_S153_k141_77_262
2. ATP maintenance requirement (ATPM), EC 3.6.1.15, 3.6.1.3, 3.6.1.5
   ATP + H2O → ADP + H+ + Phosphate  (cytosol)

Photorespiration/Glyoxylate Degredation
1. Oxalate decarboxylase (OXADC), EC 4.1.1.2
   H+ + Oxalate → CO2 + Formate  (cytosol)
   Genes: M10_S153_k141_77_474

TCA cycle
1. Pyruvate carboxylase (PC), EC 6.4.1.1
   ATP + Bicarbonate + Pyruvate → ADP + H+ + Oxaloacetate + Phosphate  (cytosol)
   Genes: M10_S153_k141_40_3
2. Pyruvate dehydrogenase (dihydrolipoamide dehydrogenase) reversible (PDHcr), EC 1.8.1.4
   Dihydrolipoamide + NAD+ → H+ + Lipoamide + NADH  (cytosol)
   Genes: M10_S153_k141_112_116

Gluconeogenesis
1. Pyruvate dehydrogenase (lipoamide) (PDHa), EC 1.2.4.1
   H+ + Lipoamide + Pyruvate → S-Acetyldihydrolipoamide + CO2  (cytosol)
2. Pyruvate dehydrogenase (dihydrolipoamide) reversible (PDHbr), EC 2.3.1.12, 2.3.1.168
   S-Acetyldihydrolipoamide + CoA ⇌ Acetyl-CoA + Dihydrolipoamide  (cytosol)

CoA Biosynthesis
1. 4'-Phosphopantothenate:L-cysteine ligase (PPNCL3), EC 6.3.2.5
   D-4'-Phosphopantothenate + ATP + L-Cysteine → N-((R)-4-Phosphopantothenoyl)-L-cysteine + AMP + H+ + Diphosphate  (cytosol)
   Genes: M10_S153_k141_77_136

Translation
1. Pseudouridylate synthase (PSUDS)
   Alpha-D-Ribose 5-phosphate + Uracil → H2O + Pseudouridine 5 phosphate  (cytosol)

Tryptophan metabolism
1. Tryptophan transaminase (TRPTA), EC 2.6.1.27
   2-Oxoglutarate + L-Tryptophan ⇌ L-Glutamate + Indolepyruvate  (cytosol)
   Genes: M10_S153_k141_62_43

Aminosugar metabolism
1. UDP-N-acetyl-D-glucosamine 2-epimerase (Hydrolysis) (UAG2EMA), EC 3.2.1.183, 5.1.3.14, 5.1.3.7
   H2O + UDP-N-acetyl-D-glucosamine ⇌ N-Acetyl-D-mannosamine + H+ + UDP  (cytosol)
   Genes: M10_S153_k141_69_79

Amino sugar and nucleotide sugar metabolism
1. UAGHD
   H+ + NADH + UDP-N-acetyl-3-O-(1-carboxyvinyl)-D-glucosamine → NAD+ + UDP-N-acetylmuramate  (cytosol)
   Genes: M10_S153_k141_50_206